One carbon pool by folate in Ligilactobacillus salivarius SMXD51
Subsystem of Lactobacillus salivarius SMXD51 (Tjmoutinho/Lactobacillus), a genome-scale metabolic model of Ligilactobacillus salivarius SMXD51. It holds 10 reactions and 6 genes.
The model file names no subsystems; reactions are grouped by the subsystem or pathway that their identifiers have in BiGG, VMH, KEGG or MetaCyc, so a group may be only a fragment of its pathway.

1. 5,10-methylenetetrahydrofolate:NADP+ oxidoreductase (rxn00907_c), EC 1.5.1.5
   NADP + 5-10-Methylenetetrahydrofolate ⇌ NADPH + 5-10-Methenyltetrahydrofolate  (cytosol)
   Genes: 1108963_._3_._peg_._1526 and 1108963_._3_._peg_._1526

2. 5,10-Methenyltetrahydrofolate 5-hydrolase(decyclizing) (rxn01211_c), EC 3.5.4.9
   H2O + 5-10-Methenyltetrahydrofolate ⇌ H+ + 10-Formyltetrahydrofolate  (cytosol)
   Genes: 1108963_._3_._peg_._1764 or (1108963_._3_._peg_._1526 and 1108963_._3_._peg_._1526)

3. Formate:tetrahydrofolate ligase (ADP-forming) (rxn00690_c), EC 6.3.4.3
   ATP + Formate + Tetrahydrofolate ⇌ ADP + Phosphate + 10-Formyltetrahydrofolate  (cytosol)
   Genes: 1108963_._3_._peg_._1764

4. rxn03005 (rxn03005_c), EC 2.1.2.2
   2 H+ + Tetrahydrofolate + N-Formyl-GAR ⇌ H2O + 5-10-Methenyltetrahydrofolate + GAR  (cytosol)
   Genes: 1108963_._3_._peg_._1664

5. S-Aminomethyldihydrolipoylprotein:(6S)-tetrahydrofolate aminomethyltransferase (ammonia-forming) (rxn01652_c), EC 2.1.2.10
   H2O + 5-10-Methenyltetrahydrofolate ⇌ H+ + 5-Formyltetrahydrofolate  (cytosol)
   Genes: 1108963_._3_._peg_._1664

6. 5-Formyltetrahydrofolate:L-glutamate N-formiminotransferase (rxn02283_c), EC 2.1.2.5
   L-Glutamate + 5-Formyltetrahydrofolate ⇌ H+ + Tetrahydrofolate + N-Formyl-L-glutamate  (cytosol)
   Genes: 1108963_._3_._peg_._1607

7. 5,6,7,8-Tetrahydrofolate:NADP+ oxidoreductase (rxn00686_c), EC 1.5.1.3
   NADP + Tetrahydrofolate ⇌ NADPH + H+ + Dihydrofolate  (cytosol)
   Genes: 1108963_._3_._peg_._1707

8. Dihydrofolate:NADP+ oxidoreductase (rxn01602_c), EC 1.5.1.3
   NADP + Dihydrofolate ⇌ NADPH + H+ + Folate  (cytosol)
   Genes: 1108963_._3_._peg_._1707

9. 5-Formyltetrahydrofolate cyclo-ligase (ADP-forming) (rxn01653_c), EC 6.3.3.2
   ATP + 5-Formyltetrahydrofolate → ADP + Phosphate + 5-10-Methenyltetrahydrofolate  (cytosol)
   Genes: 1108963_._3_._peg_._1541

10. 5-methyltetrahydrofolate:NADP+ oxidoreductase (rxn00910_c), EC 1.5.1.20
   NADPH + H+ + 5-10-Methylenetetrahydrofolate → NADP + 5-Methyltetrahydrofolate  (cytosol)

Genes: 1108963_._3_._peg_._1526, 1108963_._3_._peg_._1607, 1108963_._3_._peg_._1764, 1108963_._3_._peg_._1541, 1108963_._3_._peg_._1664, 1108963_._3_._peg_._1707